One subsystem of 657310.3 (emmamglass/Bacterial_Pathogens_GENRE_Database), a genome-scale metabolic model of Enterococcus faecalis: 13 reactions and 25 genes.
The model file names no subsystems; reactions are grouped by the subsystem or pathway that their identifiers have in BiGG, VMH, KEGG or MetaCyc, so a group may be only a fragment of its pathway.
Gene identifiers with a prefix, such as efi:OG1RF_11568, appear to be sequence matches in KEGG and can belong to other species.

1. (R)-S-Lactoylglutathione methylglyoxal-lyase (isomerizing), EC 4.4.1.5
   (R)-S-Lactoylglutathione ⇌ GSH + 2-Oxopropanal  (cytosol)
   Genes: efi:OG1RF_11568 or min:Minf_1837 or cohn:KCTCHS21_57290 or xfu:XFF4834R_chr33400 or efi:OG1RF_10480 or ene:ENT_05650

2. Glyoxalase Ii, EC 3.1.2.6
   H2O + (R)-S-Lactoylglutathione ⇌ D-Lactate + GSH + H+  (cytosol)
   Genes: bcb:BCB4264_A4375 or myg:ASO20_01050 or phx:KGNDJEFE_00345 or efa:EF2432 or nmg:Nmag_0463 or crn:CAR_c00380

3. D-Lactate Dehydrogenase, EC 1.1.1.28
   NAD + D-Lactate ⇌ NADH + Pyruvate + H+  (cytosol)
   Genes: ene:ENT_25050

4. 'malic' enzyme, EC 1.1.1.38, 1.1.1.39
   L-Malate + NAD ⇌ NADH + CO2 + Pyruvate  (cytosol)
   Genes: efa:EF1206 or efd:EFD32_2867

5. Pyruvate Formate Lyase, EC 2.3.1.54
   CoA + Pyruvate ⇌ Acetyl-CoA + Formate  (cytosol)
   Genes: efa:EF1613

6. Acetyl Adenylate:Coa Acetyltransferase, EC 6.2.1.1
   CoA + Acetyl adenylate ⇌ AMP + Acetyl-CoA + H+  (cytosol)
   Genes: llm:llmg_0627 or msv:Mesil_1587

7. NTP:pyruvate O2-phosphotransferase, EC 2.7.1.40
   NTP + Pyruvate ⇌ NDP + Phosphoenolpyruvate + H+  (cytosol)
   Genes: efl:EF62_1484

8. Ppdk, EC 2.7.9.1
   ATP + Phosphate + Pyruvate → PPi + AMP + Phosphoenolpyruvate + 2 H+  (cytosol)
   Genes: ene:ENT_30480

9. D-Lactaldehyde Dehydrogenase, EC 1.1.1.21, 1.1.1.78, 1.1.1.79
   D-Lactaldehyde + NAD ⇌ NADH + H+ + 2-Oxopropanal  (cytosol)
   Genes: baci:B1NLA3E_11100

10. (R)-Lactate Hydro-Lyase, EC 4.2.1.130
   H2O + 2-Oxopropanal → H+ + D-Lactate  (cytosol)
   Genes: amyc:CU254_23335

11. Acylphosphatase, EC 3.6.1.7
   H2O + Acetylphosphate → Phosphate + Acetate + H+  (cytosol)
   Genes: efd:EFD32_2022

12. ATP:acetate adenylyltransferase, EC 6.2.1.1
   ATP + Acetate → Acetyl adenylate + PPi  (cytosol)
   Genes: llm:llmg_0627 or msv:Mesil_1587

13. Oxaloacetate Carboxy-Lyase (Pyruvate-Forming), EC 1.1.1.38, 1.1.1.40, 4.1.1.112
   Oxaloacetate + H+ → CO2 + Pyruvate  (cytosol)
   Genes: efa:EF3317 or mec:Q7C_232

Genes: efi:OG1RF_11568, min:Minf_1837, cohn:KCTCHS21_57290, xfu:XFF4834R_chr33400, efi:OG1RF_10480, ene:ENT_05650, bcb:BCB4264_A4375, myg:ASO20_01050, phx:KGNDJEFE_00345, efa:EF2432, nmg:Nmag_0463, crn:CAR_c00380, efa:EF1206, efd:EFD32_2867, efa:EF1613, ene:ENT_25050, llm:llmg_0627, msv:Mesil_1587, baci:B1NLA3E_11100, efd:EFD32_2022, amyc:CU254_23335, efl:EF62_1484, ene:ENT_30480, efa:EF3317, mec:Q7C_232

Subsystem: Pyruvate metabolism